Histidine metabolism in Klebsiella quasipneumoniae 700603
Subsystem of AGORA2 Klebsiella quasipneumoniae 700603, a genome-scale metabolic model of Klebsiella quasipneumoniae 700603, version 2.01. It holds 19 reactions and 34 genes.
Reactions are grouped by the subsystem they have in other AGORA2 strains.

reaction | equation | compartment | EC | gene rule | PMID
ATP phosphoribosyltransferase | ATP + 5-Phospho-alpha-D-ribose 1-diphosphate → Diphosphate + 1-(5-Phosphoribosyl)-ATP | cytoplasm | 2.4.2.17 | 1276653.3.2021_1.peg | -
phosphoribosyl-ATP pyrophosphatase | H2O + 1-(5-Phosphoribosyl)-ATP → H+ + Diphosphate + 1-(5-Phosphoribosyl)-AMP | cytoplasm | 3.6.1.31 | 1276653.3.2028_5_4.peg | -
phosphoribosyl-AMP cyclohydrolase | H2O + 1-(5-Phosphoribosyl)-AMP → 1-(5-Phosphoribosyl)-5-[(5-phosphoribosylamino)methylideneamino]imidazole-4-carboxamide | cytoplasm | 3.5.4.19 | 1276653.3.2028_5_4.peg | -
1-(5-phosphoribosyl)-5-[(5-phosphoribosylamino)methylideneamino)imidazole-4-carboxamide isomerase | 1-(5-Phosphoribosyl)-5-[(5-phosphoribosylamino)methylideneamino]imidazole-4-carboxamide ⇌ 5-[(5-phospho-1-deoxyribulos-1-ylamino)methylideneamino]-1-(5-phosphoribosyl)imidazole-4-carboxamide | cytoplasm | 5.3.1.16 | 1276653.3.2026_6.peg | -
Imidazole-glycerol-3-phosphate synthase | L-glutamine + 5-[(5-phospho-1-deoxyribulos-1-ylamino)methylideneamino]-1-(5-phosphoribosyl)imidazole-4-carboxamide → 5-Amino-1-(5-Phospho-D-ribosyl)imidazole-4-carboxamide + D-erythro-1-(Imidazol-4-yl)glycerol 3-phosphate + L-glutamate + H+ | cytoplasm | 2.4.2.- | 1276653.3.2025_7.peg | -
imidazoleglycerol-phosphate dehydratase | D-erythro-1-(Imidazol-4-yl)glycerol 3-phosphate → H2O + 3-(Imidazol-4-yl)-2-oxopropyl phosphate | cytoplasm | 4.2.1.19 | 1276653.3.2024_11_8.peg | -
Histidinol-phosphate aminotransferase (EC 2.6.1.9) | 2-Oxoglutarate + L-Histidinol phosphate ⇌ L-glutamate + 3-(Imidazol-4-yl)-2-oxopropyl phosphate | cytoplasm | 2.6.1.9 | 1276653.3.2023_9.peg | -
histidinol-phosphatase | H2O + L-Histidinol phosphate → L-Histidinol + phosphate | cytoplasm | 3.1.3.15 | 1276653.3.2024_11_8.peg | -
histidinol dehydrogenase | H2O + L-Histidinol + 2 NAD+ → 3 H+ + L-histidine + 2 NADH | cytoplasm | 1.1.1.23 | 1276653.3.2022_15.peg | -
Histidase | L-histidine → Ammonium + Urocanate | cytoplasm | 4.3.1.3 | KP700603_RS19855 or WP_004886102.1 or WP_004203897.1 or KP700603_RS14590 or WP_004204903.1 | -
Urocanase | H2O + Urocanate → 4-Imidazolone-5-propanoate | cytoplasm | 4.2.1.49 | WP_004886099.1 or KP700603_RS19860 | -
Imidazolonepropionase | 4-Imidazolone-5-propanoate + H2O → N-Formimidoyl-L-glutamate + H+ | cytoplasm | 3.5.2.7 | WP_004886084.1 or KP700603_RS19875 | -
formimidoylglutamase | N-Formimidoyl-L-glutamate + H2O + H+ → Formamide + L-glutamate | cytoplasm | 3.5.3.8 | KP700603_RS19870 or KP700603_RS01955 | -
Histidine Decarboxylase | H+ + L-histidine → CO2 + Histamine | cytoplasm | 4.1.1.22, 4.1.1.28 | WP_004203687.1 or KP700603_RS15470 | -
L-histidinol:NAD+ oxidoreductase | L-Histidinol + NAD+ ⇌ H+ + L-Histidinal + NADH | cytoplasm | - | WP_004203587.1 or KP700603_RS15920 or WP_004203587.1 or KP700603_RS15920 | -
L-histidinal:NAD+ oxidoreductase | H2O + L-Histidinal + NAD+ → 2 H+ + L-histidine + NADH | cytoplasm | - | KP700603_RS15920 or WP_004203587.1 or WP_004203587.1 or KP700603_RS15920 | -
Imidazole Acetaldeyde Dehydrogenase | H2O + imidazole-4-acetaldehyde + NAD+ → 2 H+ + imidazol-4-ylacetate + NADH | cytoplasm | 1.2.1.3 | WP_004203784.1 or KP700603_RS21220 or KP700603_RS06735 or WP_004204198.1 or WP_004202451.1 or WP_004205148.1 or KP700603_RS09110 or WP_004205728.1 or WP_004204088.1 | -
iad[c] amidohydrolase | H2O + Indole-3-acetamide → indole-3-acetate + Ammonium | cytoplasm | 3.5.1.4 | KP700603_RS11465 or KP700603_RS20520 | -
N-Formyl-L-aspartate amidohydrolase | H2O + N-Formyl-L-aspartate ⇌ L-aspartate + Formate | cytoplasm | - | KP700603_RS15030 | -